One subsystem of Path2Models BMID000000140804, a genome-scale metabolic model of Jonesia denitrificans (strain ATCC 14870 / DSM 20603 / CIP 55134): 1 reaction and 1 gene.
The model assigns no subsystems; reactions are grouped by the KEGG pathway of their KEGG reaction, so a group may be only a fragment of its pathway. Arrows are two-way because the pipeline did not curate directions.

1. GDPmannose:dolichyl-phosphate O-beta-D-mannosyltransferase, EC 2.4.1.83
   H(+) + GDP-alpha-D-mannose + Dolichyl phosphate <=> Dolichyl phosphate D-mannose + GDP(2-)  (intracellular)
   Genes: Jden_1295

Subsystem: N-Glycan biosynthesis